One subsystem of GCA_040096145.1 (dienerlab/2026_strain_course), a genome-scale metabolic model of an organism or community that the file does not name: 5 reactions and 1 gene.

1. Raffinose fructohydrolase, EC 3.2.1.26, 3.2.1.48
   H2O + Melitose → D-Fructose + Melibiose  (cytosol)
   Genes: JBBMFH010000020_1_42
   KEGG R02410, R06100; MetaNetX MNXR103420

2. Stachyose fructohydrolase, EC 3.2.1.26, 3.2.1.48
   H2O + Stachyose → D-Fructose + Manninotriose  (cytosol)
   Genes: JBBMFH010000020_1_42
   KEGG R03635, R06101; MetaNetX MNXR108314

3. Sucrose 6-phosphate fructohydrolase, EC 3.2.1.26, 3.2.1.48
   H2O + 6-Phosphosucrose → D-glucose-6-phosphate + D-Fructose  (cytosol)
   Genes: JBBMFH010000020_1_42
   KEGG R03921; MetaNetX MNXR99590

4. sucrose alpha-glucohydrolase, EC 3.2.1.26, 3.2.1.48
   H2O + Sucrose → ALPHA-D-GLUCOSE + FRUCTOSE  (cytosol)
   Genes: JBBMFH010000020_1_42

5. R06102, EC 3.2.1.26, 3.2.1.48
   H2O + 6-Phosphosucrose → 6-O-phosphonato-alpha-D-glucopyranose + FRUCTOSE  (cytosol)
   Genes: JBBMFH010000020_1_42

Subsystem: inulin degradation